Reactions with no subsystem in Cronobacter sakazakii ES713
Subsystem of AGORA2 Cronobacter sakazakii ES713, a genome-scale metabolic model of Cronobacter sakazakii ES713, version 2.01. It holds 25 reactions and 15 genes.

- ADP [cytosol] + 4 proton [periplasm] + hydrogenphosphate [cytosol] -> ATP [cytosol] + Water [cytosol] + 3 proton [cytosol]. ATP synthase (four protons for one ATP), periplasmatic, no gene assigned.
- 2 proton [cytosol] + 0.5 O2 [cytosol] + Ubiquinol-8 [cytosol] -> Water [cytosol] + 2 proton [periplasm] + Ubiquinone-8 [cytosol]. cytochrome oxidase bd (ubiquinol-8: 2 protons), periplasmatic, no gene assigned.
- Formate [cytosol] + 3 proton [cytosol] + Ubiquinone-8 [cytosol] -> Carbon dioxide [cytosol] + 2 proton [periplasm] + Ubiquinol-8 [cytosol]. formate dehydrogenase (quinone-8: 2 protons), periplasmatic, no gene assigned.
- 2 Fe2+ + proton + Nicotinamide adenine dinucleotide <-> 2 Fe3+ + Nicotinamide adenine dinucleotide - reduced in the cytosol. Fe2 NAD oxidoreductase, encoded by GS3_RS15735.
- 0.0030965 10-Formyltetrahydrofolate + 0.0030965 2-Demethylmenaquinone 8 + 0.0030965 5-Methyltetrahydrofolate + 0.0030965 acyl carrier protein + 0.025011 Peptidoglycan polymer (n subunits) + 0.0030965 Adenosylcobalamin + 0.42793 L-alanine + 0.0030965 S-Adenosyl-L-methionine + 0.2467 L-arginine + 0.20083 L-asparagine + 0.20083 L-aspartate + 40.1102 ATP + 0.0030965 calcium(2+) + 0.0030965 Chloride + 0.010648 cardiolipin (tetraoctadecanoyl, n-C18:0) + 0.010648 cardiolipin (14-methyl-hexadecanoyl, anteiso-C17) + 0.010648 cardiolipin (15-methyl-hexadecanoyl, iso-C17) + 0.0030965 Coenzyme A + 0.0030965 Co2+ + 0.025011 core oligosaccharide lipid A + 0.084104 CTP + 0.0030965 Cu2+ + 0.076147 L-cysteine + 0.013873 dATP + 0.018166 dCTP + 0.018166 dGTP + DNA replication + 0.02504 dTDP-L-rhamnose + 0.013873 dTTP + 0.0030965 Flavin adenine dinucleotide oxidized + 0.0030965 Fe2+ + 0.0030965 Fe3+ + 0.21909 L-glutamine + 0.21909 L-glutamate + 0.50987 Glycine + 0.0030965 Reduced glutathione + 0.13541 GTP + 35.5403 Water + 0.079264 L-histidine + 0.2418 L-isoleucine + 0.0030965 potassium + 0.02504 KDO(2)-lipid IV(A) with laurate + 0.37539 L-leucine + 0.28544 L-lysine + 0.1278 L-methionine + 0.0030965 magnesium + 0.0030965 Mn2+ + 0.0030965 Menaquinone 8 + 0.0030965 Nicotinamide adenine dinucleotide + 0.0030965 Nicotinamide adenine dinucleotide phosphate + 0.010648 phosphatidylethanolamine (dioctadecanoyl, n-C18:0) + 0.010648 Phosphatidylethanolamine (14-methyl-hexadecanoyl, anteiso-C17) + 0.010648 Phosphatidylethanolamine (15-methyl-hexadecanoyl, iso-C17) + 0.010648 Phosphatidylglycerol (dioctadecanoyl, n-C18:0) + 0.010648 Phosphatidylglycerol (14-methyl-hexadecanoyl, anteiso-C17) + 0.010648 Phosphatidylglycerol (15-methyl-hexadecanoyl, iso-C17) + 0.15452 L-phenylalanine + 0.0030965 Protoheme + 0.18435 L-proline + Protein biosynthesis + 0.0030965 Putrescine + 0.0030965 Pyridoxal 5-phosphate + 0.0030965 Ubiquinone-8 + 0.0030965 Riboflavin + RNA transcription + 0.17946 L-serine + 0.0030965 Siroheme + 0.0030965 sulfate + 0.0030965 Spermidine + 0.0030965 5,6,7,8-Tetrahydrofolate + 0.0030965 Thiamine diphosphate + 0.21107 L-threonine + 0.047202 L-tryptophan + 0.12068 L-tyrosine + 0.025011 Undecaprenyl diphosphate + 0.090832 UTP + 0.35223 L-valine + 0.0030965 Zinc -> 0.025011 Peptidoglycan polymer (n-1 subunits) + 40 ADP + 0.0030965 apoprotein + Produced biomass + 0.0030965 Cobinamide + 0.0030965 5,6-Dimethylbenzimidazole + 40 proton + 39.9969 hydrogenphosphate + 0.4846 Diphosphate in the cytosol. bio1, no gene assigned.
- proton + Nicotinamide adenine dinucleotide - reduced + Riboflavin -> Nicotinamide adenine dinucleotide + Reduced riboflavin in the cytosol. flavin reductase (NAD) (EC 1.5.1.36, 1.5.1.41), encoded by GS3_RS14690.
- Reduced ferredoxin + Nicotinamide adenine dinucleotide phosphate -> Oxidized ferredoxin + proton + Nicotinamide adenine dinucleotide phosphate - reduced in the cytosol. frdo (EC 1.18.1.2), encoded by GS3_RS03845 or WP_004386332.1.
- Hydrogen [cytosol] + 2 proton [cytosol] + Ubiquinone-8 [cytosol] -> 2 proton [periplasm] + Ubiquinol-8 [cytosol]. hydrogenase (ubiquinone-8: 2 protons), periplasmatic, no gene assigned.
- proton + Nicotinamide adenine dinucleotide - reduced + Ubiquinone-8 -> Nicotinamide adenine dinucleotide + Ubiquinol-8 in the cytosol. NADH dehydrogenase (ubiquinone-8 ) (EC 1.6.5.3), encoded by GS3_RS16980 or WP_012125069.1.
- 4.5 proton [cytosol] + Nicotinamide adenine dinucleotide - reduced [cytosol] + Ubiquinone-8 [cytosol] -> 3.5 proton [periplasm] + Nicotinamide adenine dinucleotide [cytosol] + Ubiquinol-8 [cytosol]. NADH dehydrogenase (ubiquinone-8 & 3.5 protons), periplasmatic, no gene assigned.
- 2 proton [cytosol] + Nitrate [cytosol] + Ubiquinol-8 [cytosol] -> Water [cytosol] + 2 proton [periplasm] + Nitrite [cytosol] + Ubiquinone-8 [cytosol]. Nitrate reductase (Ubiquinol-8), periplasmatic, no gene assigned.
- 5 proton + 3 Nicotinamide adenine dinucleotide - reduced + Nitrite -> 2 Water + 3 Nicotinamide adenine dinucleotide + Ammonium in the cytosol. nitrite Reductase (NADH) (EC 1.7.1.15), encoded by 1045857.3.1071_52.peg or 1045857.3.4045_49.peg.
- 5 proton + 3 Nicotinamide adenine dinucleotide phosphate - reduced + Nitrite -> 2 Water + 3 Nicotinamide adenine dinucleotide phosphate + Ammonium in the cytosol. Nitrite reductase (NADP) (EC 1.7.1.4), encoded by 1045857.3.1071_52.peg or 1045857.3.4045_49.peg.
- Glycerol 3-phosphate + Chinone <-> Dihydroxyacetone phosphate + Hydroquinone in the cytosol. sn-glycerol 3-phosphate:quinone oxidoreductase, encoded by glpD [WP_004388025.1].
- 4 proton [cytosol] + Menaquinol 8 [cytosol] + 0.5 O2 [cytosol] -> Water [cytosol] + 4 proton [periplasm] + Menaquinone 8 [cytosol]. Cytochrome oxidase, proton pump (Menaquinol), periplasmatic, no gene assigned.
- proton + Menaquinone 8 + Nicotinamide adenine dinucleotide - reduced -> Menaquinol 8 + Nicotinamide adenine dinucleotide in the cytosol. NADH dehydrogenase (menaquinone-8 & 0 protons) (EC 1.6.5.3), encoded by WP_012125069.1 or GS3_RS16980.
- 2 proton [cytosol] + Menaquinol 8 [cytosol] + 0.5 O2 [cytosol] -> Water [cytosol] + 2 proton [periplasm] + Menaquinone 8 [cytosol]. cytochrome oxidase bd (menaquinol-8: 2 protons), periplasmatic, no gene assigned.
- Dimethyl sulfoxide + Menaquinol 8 -> Dimethyl sulfide + Water + Menaquinone 8 in the cytosol. Dimethyl sulfoxide reductase (Menaquinol 8) (EC 1.8.5.3), encoded by (GS3_RS18620 or GS3_RS19265) and (GS3_RS18615 or GS3_RS19260) and (GS3_RS18610 or GS3_RS19255).
- Dimethyl sulfoxide [periplasm] + Menaquinol 8 [cytosol] -> Dimethyl sulfide [periplasm] + Water [periplasm] + Menaquinone 8 [cytosol]. Dimethyl sulfoxide reductase (Menaquinol), periplasmatic, no gene assigned.
- 2 proton [cytosol] + Menaquinol 8 [cytosol] + Nitrate [cytosol] -> Water [cytosol] + 2 proton [periplasm] + Menaquinone 8 [cytosol] + Nitrite [cytosol]. Nitrate reductase (Menaquinol-8), periplasmatic, no gene assigned.
- proton + Menaquinol 8 + Trimethylamine N-oxide -> Water + Menaquinone 8 + trimethylamine in the cytosol. Trimethylamine N-oxide reductase (menaquinol 8) (EC 1.6.6.9), encoded by (GS3_RS18620 or GS3_RS19265) and (GS3_RS18610 or GS3_RS19255) and (GS3_RS19260 or GS3_RS18615).
- 2-Demethylmenaquinol 8 + Dimethyl sulfoxide -> 2-Demethylmenaquinone 8 + Dimethyl sulfide + Water in the cytosol. Dimethyl sulfoxide reductase (Demethylmenaquinol 8) (EC 1.8.5.3), encoded by (GS3_RS19265 or GS3_RS18620) and (GS3_RS19255 or GS3_RS18610) and (GS3_RS18615 or GS3_RS19260).
- 2-Demethylmenaquinone 8 + proton + Nicotinamide adenine dinucleotide - reduced -> 2-Demethylmenaquinol 8 + Nicotinamide adenine dinucleotide in the cytosol. NADH dehydrogenase (demethylmenaquinone-8 & 0 protons) (EC 1.6.5.3), encoded by GS3_RS16980 or WP_012125069.1.
- 2-Demethylmenaquinol 8 [cytosol] + Dimethyl sulfoxide [periplasm] -> 2-Demethylmenaquinone 8 [cytosol] + Dimethyl sulfide [periplasm] + Water [periplasm]. Dimethyl sulfoxide reductase (2-demethylmenaquinone), periplasmatic, no gene assigned.
- 2-Demethylmenaquinol 8 + proton + Trimethylamine N-oxide -> 2-Demethylmenaquinone 8 + Water + trimethylamine in the cytosol. Trimethylamine N-oxide reductase (demethylmenaquinol 8) (EC 1.6.6.9), encoded by (GS3_RS19265 or GS3_RS18620) and (GS3_RS18610 or GS3_RS19255) and (GS3_RS18615 or GS3_RS19260).